Organism: Mus musculus
Category: Metabolic
Propagated by homology from PW041422

Summary
A triglyceride (TG, triacylglycerol, TAG, or triacylglyceride) is an ester derived from glycerol and three fatty acids. Triglycerides are the main constituents of body fat in humans and other animals, as well as vegetable fat. They are also present in the blood to enable the bidirectional transference of adipose fat and blood glucose from the liver, and are a major component of human skin oils. (Wikipedia) De novo biosynthesis of triglycerides is also known as the phosphatidic acid pathway, and it is mainly associated with the liver and adipose tissue. All membrane-localized enzymes are coloured dark green in the image. First, dihydroxyacetone phosphate (or glycerone phosphate) from glycolysis is used by the cytosolic enzyme glycerol-3-phosphate dehydrogenase [NAD(+)] to synthesize sn-glycerol 3-phosphate. Second, the mitochondrial outer membrane enzyme glycerol-3-phosphate acyltransferase esterifies an acyl-group to the sn-1 position of sn-glycerol 3-phosphate to form 1-acyl-sn-glycerol 3-phosphate (lysophosphatidic acid or LPA). The next three steps are localized to the endoplasmic reticulum membrane. The enzyme 1-acyl-sn-glycerol-3-phosphate acyltransferase converts LPA into phosphatidic acid (1,2-diacyl-sn-glycerol 3-phosphate) by esterifying an acyl-group to the sn-2 position of the glycerol backbone. Next, magnesium-dependent phosphatidate phosphatase catalyzes the conversion of phosphatidic acid into diacylglycerol. Last, the enzyme diacylglycerol O-acyltransferase synthesizes triacylglycerol from diacylglycerol and a fatty acyl-CoA.

Proteins
Glycerol-3-phosphate dehydrogenase [NAD(+)], cytoplasmic (Gpd1, P13707)

Metabolites
Anteisopentadecanoyl-CoA; Coenzyme A; DG(i-20:0/i-17:0/0:0); Dihydroxyacetone phosphate; Glycerol 3-phosphate; Hydrogen Ion; Isoeicosanoyl-CoA; Isoheptadecanoyl-CoA; LysoPA(i-20:0/0:0); NAD; NADH; PA(i-20:0/i-17:0); Phosphate; TG(i-20:0/i-17:0/a-15:0); Water

Reactions among these elements
1. Dihydroxyacetone phosphate + NADH => Glycerol 3-phosphate + NAD; catalyst: Glycerol-3-phosphate dehydrogenase [NAD(+)], cytoplasmic (Gpd1)
2. Isoeicosanoyl-CoA + Glycerol 3-phosphate => Coenzyme A + LysoPA(i-20:0/0:0); catalyst: Glycerol-3-phosphate acyltransferase (Gpam)
3. LysoPA(i-20:0/0:0) + Isoheptadecanoyl-CoA => Coenzyme A + PA(i-20:0/i-17:0); catalyst: 1-Acyl-sn-glycerol-3-phosphate acyltransferase (Agpat2)
4. PA(i-20:0/i-17:0) + Water => DG(i-20:0/i-17:0/0:0) + Phosphate; catalyst: Phosphatidate phosphatase (Lpin1)
5. DG(i-20:0/i-17:0/0:0) + Anteisopentadecanoyl-CoA => TG(i-20:0/i-17:0/a-15:0) + Coenzyme A; catalyst: Diacylglycerol O-acyltransferase

Pathway: De Novo Triacylglycerol Biosynthesis TG(i-20:0/i-17:0/a-15:0) (PW149603)